KBase model GCF_000143145.1: One carbon pool by folate
Organism: Hyphomicrobium denitrificans ATCC 51888
8 reactions and 11 genes.
The model file names no subsystems; reactions are grouped by the subsystem or pathway that their identifiers have in BiGG, VMH, KEGG or MetaCyc, so a group may be only a fragment of its pathway.

- NADP + 5-Methyltetrahydrofolate ⇌ NADPH + H+ + 5-10-Methylenetetrahydrofolate in the cytosol. 5-methyltetrahydrofolate:NADP+ oxidoreductase (EC 1.5.1.20), encoded by HDEN_RS08845.
- NADP + 5-10-Methylenetetrahydrofolate ⇌ NADPH + 5-10-Methenyltetrahydrofolate in the cytosol. 5,10-methylenetetrahydrofolate:NADP+ oxidoreductase (EC 1.5.1.5), encoded by HDEN_RS00515 and HDEN_RS15885.
- H2O + 5-10-Methenyltetrahydrofolate ⇌ H+ + 10-Formyltetrahydrofolate in the cytosol. 5,10-Methenyltetrahydrofolate 5-hydrolase(decyclizing) (EC 3.5.4.9), encoded by (HDEN_RS15500 and HDEN_RS00520) or (HDEN_RS00515 and HDEN_RS15885).
- ATP + Formate + Tetrahydrofolate ⇌ ADP + Phosphate + 10-Formyltetrahydrofolate in the cytosol. Formate:tetrahydrofolate ligase (ADP-forming) (EC 6.3.4.3), encoded by HDEN_RS15500 and HDEN_RS00520.
- NAD + 5-Methyltetrahydrofolate ⇌ NADH + H+ + 5-10-Methylenetetrahydrofolate in the cytosol. 5-methyltetrahydrofolate:NAD+ oxidoreductase (EC 1.5.1.20), encoded by HDEN_RS08845.
- ATP + 5-Formyltetrahydrofolate → ADP + Phosphate + 5-10-Methenyltetrahydrofolate in the cytosol. 5-Formyltetrahydrofolate cyclo-ligase (ADP-forming) (EC 6.3.3.2), encoded by HDEN_RS12055.
- NADP + Tetrahydrofolate ⇌ NADPH + H+ + Dihydrofolate in the cytosol. 5,6,7,8-Tetrahydrofolate:NADP+ oxidoreductase (EC 1.5.1.3), encoded by HDEN_RS09895 or (HDEN_RS13985 and HDEN_RS01300 and HDEN_RS06990 and HDEN_RS08345).
- NADP + Dihydrofolate ⇌ NADPH + H+ + Folate in the cytosol. Dihydrofolate:NADP+ oxidoreductase (EC 1.5.1.3), encoded by HDEN_RS09895 or (HDEN_RS06990 and HDEN_RS01300 and HDEN_RS08345 and HDEN_RS13985).

Genes: HDEN_RS08845, HDEN_RS00515, HDEN_RS15885, HDEN_RS15500, HDEN_RS00520, HDEN_RS12055, HDEN_RS09895, HDEN_RS06990, HDEN_RS01300, HDEN_RS08345, HDEN_RS13985